Threonine and Lysine Metabolism in Anaerofustis stercorihominis DSM 17244
Subsystem of Anaerofustis stercorihominis DSM 17244 (cgj-tang/MAMBO_MCMC_run), a genome-scale metabolic model of Anaerofustis stercorihominis DSM 17244. It holds 10 reactions and 11 genes.
The model file names no subsystems; reactions are grouped by the subsystem or pathway that their identifiers have in BiGG, VMH, KEGG or MetaCyc, so a group may be only a fragment of its pathway.

reaction | equation | compartment | EC | gene rule | PMID
AOBUTDs: L-2-amino-3-oxobutanoate decarboxylation (spontaneous) | L-2-amino-3-oxobutanoic acid + H+ → ammonioacetone + CO2 | cytosol | 1.1.1.381 | - | -
DAPE: diaminopimelate epimerase | LL-2,6-Diaminoheptanedioate ⇌ meso-2,6-Diaminoheptanedioate | cytosol | 5.1.1.7 | - | -
DAPDC: diaminopimelate decarboxylase | meso-2,6-Diaminoheptanedioate + H+ → CO2 + L-lysinium(1+) | cytosol | 4.1.1.20 | 6666666.58838.peg.402 [g139] | -
LYSDC: lysine decarboxylase | H+ + L-lysinium(1+) → 1,5-Diaminopentane + CO2 | cytosol | 4.1.1.18 | 6666666.58838.peg.1229 [g86] | -
HSDy: homoserine dehydrogenase (NADPH) | L-homoserine + NADP+ ⇌ L-Aspartate 4-semialdehyde + H+ + NADPH | cytosol | 1.1.1.3 | 6666666.58838.peg.1170 [g266] or 6666666.58838.peg.1530 [g267] or 6666666.58838.peg.275 [g268] | -
ASAD: aspartate-semialdehyde dehydrogenase | L-Aspartate 4-semialdehyde + NADP+ + phosphate ⇌ 4-Phospho-L-aspartate + H+ + NADPH | cytosol | 1.2.1.11 | 6666666.58838.peg.323 [g89] | -
DHDPS: dihydrodipicolinate synthase | L-Aspartate 4-semialdehyde + pyruvate → 2,3-Dihydrodipicolinate + 2 H2O + H+ | cytosol | 4.3.3.7 | 6666666.58838.peg.324 [g151] | -
DHDPRy: dihydrodipicolinate reductase (NADPH) | 2,3-Dihydrodipicolinate + H+ + NADPH → NADP+ + 2,3,4,5-Tetrahydrodipicolinate | cytosol | 1.3.1.26 | 6666666.58838.peg.325 [g150] | -
HSK: homoserine kinase | ATP + L-homoserine → ADP + H+ + O-phosphonato-L-homoserine(2-) | cytosol | 2.7.1.39 | 6666666.58838.peg.1222 [g269] or 6666666.58838.peg.1573 [g121] | -
THRS: threonine synthase | H2O + O-phosphonato-L-homoserine(2-) → phosphate + L-threonine | cytosol | 4.2.3.1 | 445971.6.peg.1209 [g443] | -